L-glutamine biosynthesis I in Diaphorobacter nitroreducens
Subsystem of Diaphorobacter-nitroreducens (paromita98/RECONSTRUCTION-OF-GENOME-SCALE-METABOLIC-MODEL), a genome-scale metabolic model of Diaphorobacter nitroreducens. It holds 3 reactions and 1 gene.

- NH3 + ATP + L-Glutamate => Phosphate + H+ + ADP + L-Glutamine in the cytosol. L-Glutamate:ammonia ligase (ADP-forming) (EC 6.3.1.2), encoded by NZ_CP016278_1_2012549_2011161.
- NH3 + ATP + Undecaprenyl-diphospho-N-acetylmuramoyl-(N-acetylglucosamine)-L-alanyl-D-glutamyl-L-lysyl-D-alanyl-D-alanine => Phosphate + H+ + ADP + Undecaprenyl-diphospho-N-acetylmuramoyl-(N-acetylglucosamine)-L-alanyl-D-glutaminyl-L-lysyl-D-alanyl-D-alanine in the cytosol. glutamine synthetase, putative (EC 6.3.1.2), encoded by NZ_CP016278_1_2012549_2011161.
- NH3 + ATP + Undecaprenyl-diphospho-N-acetylmuramoyl--N-acetylglucosamine-L-ala-D-glu-meso-2-6-diaminopimeloyl-D-ala-D-ala => Phosphate + H+ + ADP + Undecaprenyl-diphospho-N-acetylmuramoyl-(N-acetylglucosamine)-L-alanyl-D-glutaminyl-meso-2,6-diaminopimeloyl-D-alanyl-D-alanine in the cytosol. glutamine synthetase, putative (EC 6.3.1.2), encoded by NZ_CP016278_1_2012549_2011161.